Exchange and demand reactions in an organism or community that the file does not name
Subsystem of 1496.32583.PATRIC.KEGGprot.bhi (csbl/cdifficile_diet_interactions), a genome-scale metabolic model of an organism or community that the file does not name. It holds 47 reactions.

Boundary reactions, extracellular, both ways: Nitrite; Fe2+; Sucrose; Riboflavin; L-Tyrosine; L-Lysine; L-Valine; Folate; L-Leucine; Cytosine; Trithionate; K+; Mg; L-Isoleucine; L-Tryptophan; Co2+; Cl-; L-Glutamate; L-Proline; L-Phenylalanine; PAN; L-Histidine; Pyridoxol; Phosphate; BIOT; L-Methionine; Nitrate; Na+; Nicotinamide; HYXN; Mn2+; L-Arginine; Ca2+; H+; Menaquinol 8; H2O; D-mannose-6-phosphate; L-Alanine; L-Asparagine; L-Aspartate; L-Cysteine; L-Glutamine; Glycine; L-Serine; L-Threonine; D-Glucose.
Boundary reactions, cytosol, leaves the system: Biomass.